Oxidative Phosphorylation in Roseivirga pacifica
Subsystem of Fabibacter (bioasp/seed2lp), a genome-scale metabolic model of Roseivirga pacifica. It holds 13 reactions and 16 genes.
The model file names no subsystems; reactions are grouped by the subsystem or pathway that their identifiers have in BiGG, VMH, KEGG or MetaCyc, so a group may be only a fragment of its pathway.

1. Glucose dehydrogenase (ubiquinone-8 as acceptor) (periplasm)
   Ubiquinone-8 [cytosol] + D-Glucose [periplasm] + H2O [periplasm] -> Ubiquinol-8 [cytosol] + D-Gluconate [periplasm] + H+ [periplasm]
   Genes: BMW98_RS09690 or BMW98_RS10470

2. L-Lactate dehydrogenase (ubiquinone), EC 1.1.2.3
   L-Lactate + Ubiquinone-8 -> Pyruvate + Ubiquinol-8  (cytosol)
   Genes: BMW98_RS00315

3. L-Lactate dehydrogenase (menaquinone), EC 1.1.2.3
   L-Lactate + Menaquinone 8 -> Menaquinol 8 + Pyruvate  (cytosol)
   Genes: BMW98_RS00315

4. NADH dehydrogenase (menaquinone-8 & 0 protons)
   H+ + Menaquinone 8 + NADH -> Menaquinol 8 + NAD+  (cytosol)
   Genes: BMW98_RS03915

5. NADH dehydrogenase (ubiquinone-8 )
   H+ + NADH + Ubiquinone-8 -> NAD+ + Ubiquinol-8  (cytosol)
   Genes: BMW98_RS00190 or BMW98_RS03915

6. NADPH Quinone Reductase (Ubiquinone-8)
   H+ + NADPH + Ubiquinone-8 -> NADP+ + Ubiquinol-8  (cytosol)
   Genes: BMW98_RS11395 or BMW98_RS16995

7. NADPH Quinone Reductase (Menaquinone-8)
   H+ + Menaquinone 8 + NADPH -> Menaquinol 8 + NADP+  (cytosol)
   Genes: BMW98_RS11395

8. NAD transhydrogenase, EC 1.6.1.3
   NAD+ + NADPH -> NADH + NADP+  (cytosol)
   Genes: BMW98_RS16070 and BMW98_RS16075 and BMW98_RS16080

9. QRr
   H+ + NADPH + Ubiquinone -> NADP+ + Ubiquinol  (cytosol)
   Genes: BMW98_RS16995

10. Thioredoxin reductase (NADPH), EC 1.8.1.9
   H+ + NADPH + Oxidized thioredoxin -> NADP+ + Reduced thioredoxin  (cytosol)
   Genes: BMW98_RS00325 or BMW98_RS09270 or trxB or BMW98_RS13370 or trxA or (trxB and BMW98_RS13370) or (trxB and WP_090259121.1) or (trxB and trxA)

11. NADH dehydrogenase (demethylmenaquinone-8 & 0 protons)
   2-Demethylmenaquinone 8 + H+ + NADH -> 2-Demethylmenaquinol 8 + NAD+  (cytosol)
   Genes: BMW98_RS03915

12. Trimethylamine N-oxide reductase (demethylmenaquinol 8)
   2-Demethylmenaquinol 8 [cytosol] + H+ [extracellular space] + Trimethylamine N-oxide [extracellular space] -> 2-Demethylmenaquinone 8 [cytosol] + H2O [extracellular space] + Trimethylamine [extracellular space]

13. NADPH Quinone Reductase (2-Demethylmenaquinone-8)
   2-Demethylmenaquinone 8 + H+ + NADPH -> 2-Demethylmenaquinol 8 + NADP+  (cytosol)
   Genes: BMW98_RS11395

Genes: BMW98_RS09690, BMW98_RS10470, BMW98_RS00315, BMW98_RS03915, BMW98_RS00190, BMW98_RS11395, BMW98_RS16995, BMW98_RS16070, BMW98_RS16075, BMW98_RS16080, BMW98_RS00325, BMW98_RS09270, trxB, BMW98_RS13370, trxA, WP_090259121.1